GCA_029023865.1 (dienerlab/2026_strain_course): UDP-N-acetylmuramoyl-pentapeptide biosynthesis II (lysine-containing)
Organism: an organism or community that the file does not name
12 reactions and 10 genes.

- L-Glutamate <-> D-Glutamate in the cytosol. glutamate racemase (EC 5.1.1.3), encoded by CP118969_1_1299 or CP118969_1_1746.
- ATP + D-Glutamate + UDP-N-acetylmuramoyl-L-alanine -> Phosphate + H+ + ADP + UDP-N-acetylmuramoyl-L-alanyl-D-glutamate in the cytosol. UDP-N-acetylmuramoyl-L-alanine:D-glutamate ligase(ADP-forming) (EC 6.3.2.9), encoded by CP118969_1_837.
- ATP + L-Lysine + UDP-N-acetylmuramoyl-L-alanyl-D-glutamate -> Phosphate + H+ + ADP + UDP-N-acetylmuramoyl-L-alanyl-D-glutamyl-L-lysine in the cytosol. UDP-N-acetylmuramoyl-L-alanyl-D-glutamate:L-lysine gamma-ligase (ADP-forming) (EC 6.3.2.7), encoded by CP118969_1_585.
- ATP + Ala-Ala + UDP-N-acetylmuramoyl-L-alanyl-D-glutamyl-L-lysine -> Phosphate + H+ + ADP + UDP-N-acetylmuramoyl-L-alanyl-D-glutamyl-L-lysyl-D-alanyl-D-alanine in the cytosol. UDP-N-acetylmuramoyl-L-alanyl-D-glutamyl-L-lysine:alanyl-D-alanine ligase (ADP-forming) (EC 6.3.2.10), encoded by CP118969_1_348.
- ATP + L-Lysine + UDP-N-acetylmuramoyl-L-alanyl-D-glutamate -> Phosphate + H+ + ADP + UDP-N-acetylmuramoyl-L-alanyl-gamma-D-glutamyl-L-lysine in the cytosol. UDP-N-acetylmuramoyl-L-alanyl-D-glutamate:L-lysine ligase (EC 6.3.2.7), encoded by CP118969_1_585.
- ATP + Ala-Ala + UDP-N-acetylmuramoyl-L-alanyl-gamma-D-glutamyl-L-lysine -> Phosphate + H+ + ADP + UDPMurAc(oyl-L-Ala-D-gamma-Glu-L-Lys-D-Ala-D-Ala) in the cytosol. UDP-N-acetylmuramoyl-L-alanyl-D-glutamyl-L-lysine:alanyl-D-alanine (EC 6.3.2.10), encoded by CP118969_1_348.
- Phosphoenolpyruvate + UDP-N-acetylglucosamine -> Phosphate + UDP-N-acetylglucosamine enolpyruvate in the cytosol. Phosphoenolpyruvate:UDP-N-acetyl-D-glucosamine 1-carboxyvinyl-transferase (EC 2.5.1.7), encoded by CP118969_1_1965 or CP118969_1_314.
- H+ + NADH + UDP-N-acetylglucosamine enolpyruvate -> NAD + UDP-MurNAc in the cytosol. UDP-N-acetylmuramate:NADP+ oxidoreductase (EC 1.3.1.98), encoded by CP118969_1_1164.
- ATP + L-Alanine + UDP-MurNAc -> Phosphate + H+ + ADP + UDP-N-acetylmuramoyl-L-alanine in the cytosol. UDP-N-acetylmuramate:L-alanine ligase (ADP-forming) (EC 6.3.2.8), encoded by CP118969_1_2275.
- H+ + NADPH + UDP-N-acetylglucosamine enolpyruvate -> NADP + UDP-MurNAc in the cytosol. UDP-N-acetylmuramate:NADP+ oxidoreductase (EC 1.3.1.98), encoded by CP118969_1_1164.
- ATP + 2 D-Alanine -> Phosphate + H+ + ADP + Ala-Ala in the cytosol. D-AlanineD-Alanine ligase (ADP-forming) (EC 6.3.2.4), encoded by CP118969_1_347.
- ATP + Ala-Ala + UDP-N-acetylmuramoyl-L-alanyl-D-gamma-glutamyl-meso-2-6-diaminopimelate -> Phosphate + H+ + ADP + UDP-N-acetylmuramoyl-L-alanyl-D-glutamyl-6-carboxy-L-lysyl-D-alanyl- D-alanine in the cytosol. UDP-N-acetylmuramoyl-L-alanyl-D-glutamyl-meso-2,6-diaminoheptanedioate:D-alanyl-D-alanine ligase(ADP-forming) (EC 6.3.2.10), encoded by CP118969_1_348.

Genes: CP118969_1_1299, CP118969_1_1746, CP118969_1_1965, CP118969_1_314, CP118969_1_347, CP118969_1_837, CP118969_1_585, CP118969_1_1164, CP118969_1_2275, CP118969_1_348